WT (anicetdji/metabolic-modelling), a genome-scale metabolic model of Escherichia coli str. K-12 substr. MG1655: subsystems with one or two reactions
The model file names no subsystems; reactions are grouped by the subsystem or pathway that their identifiers have in BiGG, VMH, KEGG or MetaCyc, so a group may be only a fragment of its pathway.

Benzoate degradation
- CoA + 3-Oxoadipyl-CoA → Acetyl-CoA + Succinyl-CoA in the cytosol. 3-oxoadipyl-CoA thiolase (EC 2.3.1.16, 2.3.1.174), encoded by paaJ.

Alternate Carbon
- Trans-Aconitate ⇌ Cis-Aconitate in the cytosol. Aconitate isomerase (spontaneous) (EC 5.3.3.7), spontaneous (no gene).
- Trans-Aconitate + S-Adenosyl-L-methionine → E-3-carboxy-2-pentenedioate 6-methyl ester + S-Adenosyl-L-homocysteine in the cytosol. Trans-aconitate methyltransferase (EC 2.1.1.144), encoded by tam.

Riboflavin metabolism
- FMN + H2O → Phosphate + Riboflavin in the cytosol. Acid phosphatase (FMN) (EC 3.1.3.102, 3.1.3.2), encoded by yigB or cof or ybjI.

Glycine, serine and threonine metabolism
- Betaine aldehyde + H2O + NAD+ → Glycine betaine + 2 H+ + NADH in the cytosol. Betaine-aldehyde dehydrogenase (EC 1.2.1.8), encoded by betB.

Alternate Carbon and Nitrogen source, Amines and Polyamines Metabolism
- Betaine aldehyde + H2O + NADP+ → Glycine betaine + 2 H+ + NADPH in the cytosol. Betaine-aldehyde dehydrogenase (EC 1.2.1.8), encoded by betB.

ROS Detoxification
- 2 Hydrogen peroxide → 2 H2O + O2 in the cytosol. Catalase (EC 1.11.1.21, 1.11.1.6), encoded by katE or katG.
- 2 H+ + 2 Superoxide anion → Hydrogen peroxide + O2 in the cytosol. Superoxide dismutase (EC 1.15.1.1), encoded by sodA or sodB.

Other Amino Acid Metabolism
- Choline + NAD+ → Betaine aldehyde + H+ + NADH in the cytosol. Choline dehydrogenase (EC 1.1.1, 1.1.1.1), encoded by betA.

Sulfite metabolism
- Hydrogen cyanide + Thiosulfate → H+ + Sulfite + Thiocyanate in the cytosol. Cyanide sulfurtransferase (EC 2.8.1.1), encoded by glpE or ygaP or sseA.

Transport
- Periplasmic protein disulfide isomerase I (reduced) [periplasm] + Ubiquinone-8 [cytosol] → Periplasmic protein disulfide isomerase I (oxidized) [periplasm] + Ubiquinol-8 [cytosol]. DsbA protein reoxidation reaction (aerobic), encoded by dsbB and dsbA.
- Periplasmic protein disulfide isomerase I (reduced) [periplasm] + Menaquinone 8 [cytosol] → Periplasmic protein disulfide isomerase I (oxidized) [periplasm] + Menaquinol 8 [cytosol]. DsbA protein reoxidation reaction (anaerobic), encoded by dsbB and dsbA.

Iron uptake and metabolism
- 2 Flavodoxin semi oxidized + NADPH → 2 Flavodoxin reduced + H+ + NADP+ in the cytosol. Flavodoxin reductase (NADPH), encoded by (fpr and fldB) or (fpr and fldA).

Glutathione metabolism
- 2 Reduced glutathione + Hydrogen peroxide → Oxidized glutathione + 2 H2O in the cytosol. Glutathione peridoxase (EC 1.11.1.9), encoded by btuE.

Butanoate metabolism
- CO2 + H2O ⇌ H+ + Bicarbonate in the cytosol. HCO3 equilibration reaction (EC 4.2.1.1), encoded by can or cynT.

Selenoamino acid metabolism
- ATP + H2O + Selenide → AMP + Phosphate + Selenophosphate in the cytosol. Selenophosphate synthase (EC 2.7.9.3), encoded by selD.

Cofactor and Prosthetic Group Metabolism
- Hydrogen peroxide + Reduced thioredoxin → 2 H2O + Oxidized thioredoxin in the cytosol. Hydrogen peroxide reductase (thioredoxin) (EC 1.11.1.15, 1.11.1.16), encoded by (trxA and bcp) or btuE or (trxC and bcp).

Nucleotides and nucleic acids
- 2 H2O + O2 + Urate → Allantoin + CO2 + Hydrogen peroxide in the cytosol. Uricase (EC 1.7.3.3), no gene assigned.